AGORA 1.03 Clostridium cellobioparum DSM 1351 = ATCC 15832: Pyrimidine synthesis
Organism: Clostridium cellobioparum DSM 1351 = ATCC 15832
24 reactions and 16 genes.

- 2 ATP + L-glutamine + H2O + Bicarbonate -> 2 ADP + Carbamoyl phosphate + L-glutamate(1-) + 2 H+ + phosphate in the cytosol. Carbamoyl-Phosphate Synthase (Glutamine-Hydrolysing) (EC 6.3.5.5), encoded by g.240320.CDS.3515.
- L-aspartate(1-) + Carbamoyl phosphate -> N-Carbamoyl-L-aspartate + H+ + phosphate in the cytosol. aspartate carbamoyltransferase (EC 2.1.3.2), encoded by g.240320.CDS.4763.
- (S)-dihydroorotate + H2O <-> N-Carbamoyl-L-aspartate + H+ in the cytosol. Dihydroorotase (EC 3.5.2.3), encoded by g.240320.CDS.4788.
- ATP + L-glutamine + H2O + UTP -> ADP + CTP + L-glutamate(1-) + 2 H+ + phosphate in the cytosol. CTP Synthase (Glutamine) (EC 6.3.4.2), encoded by g.240320.CDS.3515 or g.240320.CDS.872.
- (S)-dihydroorotate + Ubiquinone-8 -> Orotate + Ubiquinol-8 in the cytosol. dihydoorotic acid dehydrogenase (quinone8), encoded by g.240320.CDS.4115 and g.240320.CDS.4299.
- Orotate + 5-Phospho-alpha-D-ribose 1-diphosphate -> Orotidine 5-phosphate + Diphosphate in the cytosol. Orotidine-5-phosphate pyrophosphate phosphoribosyltransferase, encoded by g.240320.CDS.502.
- H+ + Orotidine 5-phosphate -> CO2 + UMP in the cytosol. Orotidine-5-Phosphate Decarboxylase (EC 4.1.1.23), encoded by g.240320.CDS.3947.
- (S)-dihydroorotate + Menaquinone 8 -> Menaquinol 8 + Orotate in the cytosol. dihydroorotic acid (menaquinone-8), encoded by g.240320.CDS.4299 and g.240320.CDS.4115.
- GTP + Thymidine -> dTMP + GDP + H+ in the cytosol. thymidine kinase GTPThymidine, no gene assigned.
- ATP + Uridine -> ADP + H+ + UMP in the cytosol. Uridine Kinase (ATP:Uridine) (EC 2.7.1.213, 2.7.1.48), encoded by g.240320.CDS.835 or g.240320.CDS.4614.
- Cytidine + dCTP -> CMP + dCDP + H+ in the cytosol. cytidine kinase (dCTP:Cytidine), encoded by g.240320.CDS.835.
- Cytidine + dUTP -> CMP + dUDP + H+ in the cytosol. cytidine kinase (dUTP:Cytidine), encoded by g.240320.CDS.835.
- Cytidine + dATP -> CMP + dADP + H+ in the cytosol. cytidine kinase (dATP:Cytidine), encoded by g.240320.CDS.835.
- Cytidine + dGTP -> CMP + dGDP + H+ in the cytosol. cytidine kinase (dGTP:Cytidine), encoded by g.240320.CDS.835.
- Cytidine + dTTP -> CMP + dTDP + H+ in the cytosol. cytidine kinase (dTTP:Cytidine), encoded by g.240320.CDS.835.
- GTP + Uridine -> GDP + H+ + UMP in the cytosol. uridine kinase (GTP:Uridine) (EC 2.7.1.48), encoded by g.240320.CDS.835 or g.240320.CDS.4614.
- ITP(3-) + Uridine -> H+ + IDP(3-) + UMP in the cytosol. Urik3 (EC 2.7.1.48), encoded by g.240320.CDS.835 or g.240320.CDS.4614.
- Uridine + UTP -> H+ + UDP + UMP in the cytosol. uridine kinase (UTP:Uridine), encoded by g.240320.CDS.835.
- dCTP + Uridine -> dCDP + H+ + UMP in the cytosol. uridine kinase (dCTP:Uridine), encoded by g.240320.CDS.835.
- dUTP + Uridine -> dUDP + H+ + UMP in the cytosol. uridine kinase (dUTP:Uridine), encoded by g.240320.CDS.835.
- dATP + Uridine -> dADP + H+ + UMP in the cytosol. uridine kinase (dATP:Uridine), encoded by g.240320.CDS.835.
- dGTP + Uridine -> dGDP + H+ + UMP in the cytosol. uridine kinase (dGTP:Uridine), encoded by g.240320.CDS.835.
- dTTP + Uridine -> dTDP + H+ + UMP in the cytosol. uridine kinase (dTTP:Uridine), encoded by g.240320.CDS.835.
- alpha-D-Ribose 5-phosphate + uracil <-> H2O + Pseudouridine 5-phosphate in the cytosol. yUMP synthetase, encoded by (g.240320.CDS.773 and g.240320.CDS.4657) or (unknown gene and g.240320.CDS.549 and unknown gene and g.240320.CDS.3960 and g.240320.CDS.2016 and g.240320.CDS.4132).